One subsystem of 83558.19 (emmamglass/Bacterial_Pathogens_GENRE_Database), a genome-scale metabolic model of Chlamydia pneumoniae: 6 reactions and 4 genes.
The model file names no subsystems; reactions are grouped by the subsystem or pathway that their identifiers have in BiGG, VMH, KEGG or MetaCyc, so a group may be only a fragment of its pathway.
Gene identifiers with a prefix, such as cpn:CPn0740, appear to be sequence matches in KEGG and can belong to other species.

- H2O + L-Glutamine => NH3 + L-Glutamate in the cytosol. GLUN (EC 3.5.1.2, 3.5.1.38, 6.3.5.4), encoded by haxi:HAALTHF_04080n.
- 2-Oxoglutarate + L-Aspartate <=> L-Glutamate + Oxaloacetate in the cytosol. 2-oxoglutarate-glutamate aminotransferase (EC 2.6.1.1), encoded by cpn:CPn0740.
- L-Glutamine + D-fructose-6-phosphate <=> L-Glutamate + D-Glucosamine phosphate in the cytosol. Glucosamine--Fructose-6-Phosphate Aminotransferase (Isomerizing) (EC 2.6.1.16), encoded by cpn:CPn0968.
- 2-Oxosuccinamate + H2O <=> NH3 + Oxaloacetate in the cytosol. 2-Oxosuccinamate amidohydrolase (EC 3.5.1.-, 3.5.1.3), encoded by hgn:E6W36_08880.
- 2-Oxoglutaramate + H2O <=> NH3 + 2-Oxoglutarate in the cytosol. 2-Oxoglutaramate amidohydrolase (EC 3.5.1.-, 3.5.1.111, 3.5.1.3), encoded by hgn:E6W36_08880.
- ATP + NH3 + L-Aspartate => PPi + AMP + 2 H+ + L-Asparagine in the cytosol. L-Aspartate:ammonia ligase (AMP-forming) (EC 6.3.1.1, 6.3.5.4), no gene assigned.

Genes: haxi:HAALTHF_04080n, cpn:CPn0740, hgn:E6W36_08880, cpn:CPn0968

Subsystem: Alanine, aspartate and glutamate metabolism